655813.19 (emmamglass/ProbioticsAndWomensHealth): Pantothenate and CoA biosynthesis
Organism: Streptococcus oralis ATCC 35037
13 reactions and 12 genes.
The model file names no subsystems; reactions are grouped by the subsystem or pathway that their identifiers have in BiGG, VMH, KEGG or MetaCyc, so a group may be only a fragment of its pathway.
Gene identifiers with a prefix, such as sor:SOR_0808, appear to be sequence matches in KEGG and can belong to other species.

- Pantetheine + ATP <-> Phosphopantetheine + ADP + H+ in the cytosol. ATP:pantothenate 4'-phosphotransferase (EC 2.7.1.33, 2.7.1.34), encoded by sor:SOR_0808.
- ATP + Phosphopantetheine -> PPi + Dephospho-CoA in the cytosol. Pantetheine-Phosphate Adenylyltransferase (EC 2.7.7.3), encoded by stv:V470_01210.
- Dephospho-CoA + ATP -> ADP + CoA + H+ in the cytosol. Dephospho-Coa Kinase (EC 2.7.1.24), encoded by stv:V470_05510.
- N-Pantothenoylcysteine + ATP <-> (R)-4'-Phosphopantothenoyl-L-cysteine + ADP + H+ in the cytosol. ATP:pantothenate 4'-phosphotransferase (EC 2.7.1.33), encoded by sor:SOR_0808.
- (R)-4'-Phosphopantothenoyl-L-cysteine + H+ -> CO2 + Phosphopantetheine in the cytosol. N-[(R)-4'-Phosphopantothenoyl]-L-cysteine carboxy-lyase (EC 4.1.1.36), encoded by sor:SOR_0928.
- Pantoate + NADP <-> 2-Dehydropantoate + NADPH + H+ in the cytosol. (R)-Pantoate:NADP+ 2-oxidoreductase (EC 1.1.1.169), encoded by sdz:Asd1617_00381.
- 2 Pyruvate + H+ -> ALCTT + CO2 in the cytosol. Acetolactate Synthase (EC 2.2.1.6), encoded by sor:SOR_1680 or sor:SOR_1679.
- NADPH + H+ + ALCTT <-> NADP + 2,3-Dihydroxy-isovalerate in the cytosol. 2,3-Dihydroxy-3-Methylbutanoate:Nadp+ Oxidoreductase (Isomerizing) (EC 1.1.1.86), encoded by smb:smi_1823.
- 2,3-Dihydroxy-isovalerate -> H2O + 3-Methyl-2-oxobutanoate in the cytosol. 2,3-Dihydroxy-3-methylbutanoate hydro-lyase (EC 4.2.1.9), encoded by stv:V470_00535.
- apo-ACP + CoA <-> ACP + Adenosine 3-5-bisphosphate in the cytosol. CoA:apo-[acyl-carrier-protein] pantetheinephosphotransferase (EC 2.7.8.-, 2.7.8.7), encoded by strn:SNAG_0537 or acad:UA74_21000.
- H2O [cytosol] + ATP [cytosol] + PAN [extracellular] -> ADP [cytosol] + Phosphate [cytosol] + H+ [cytosol] + PAN [cytosol]. ATP:pantothenate 4-phosphotransferase, no gene assigned.
- PAN + ATP <-> 4-phosphopantothenate + ADP + H+ in the cytosol. ATP:pantothenate 4'-phosphotransferase (EC 2.7.1.33), encoded by sor:SOR_0808.
- 4-phosphopantothenate + CTP + L-Cysteine -> PPi + CMP + 2 H+ + (R)-4'-Phosphopantothenoyl-L-cysteine in the cytosol. (R)-4'-Phosphopantothenate:L-Cysteine Ligase (EC 6.3.2.5), encoded by stv:V470_04280.